Lactobacillus salivarius strain LMG 14477 (Tjmoutinho/Lactobacillus): Transport
Organism: Ligilactobacillus salivarius
91 reactions and 60 genes.
The model file names no subsystems; reactions are grouped by the subsystem or pathway that their identifiers have in BiGG, VMH, KEGG or MetaCyc, so a group may be only a fragment of its pathway.

reaction | equation | compartment | EC | gene rule | PMID
rxn10118_c: hydrogenase (ubiquinone-8: 2 protons) | 2 H+ [cytosol] + H2 [cytosol] + Ubiquinone-8 [cytosol] -> 2 H+ [extracellular] + Ubiquinol-8 [cytosol] | several | 1.18.99.1 | 1624__SBML_DOTESBML_DOT__peg_._1206 | -
rxn05614_c: L-methionine R-oxide transport via ABC system | H2O [cytosol] + ATP [cytosol] + L-methionine R-oxide [extracellular] -> ADP [cytosol] + Phosphate [cytosol] + H+ [cytosol] + L-methionine R-oxide [cytosol] | several | - | (1624__SBML_DOTESBML_DOT__peg_._2094 or 1624__SBML_DOTESBML_DOT__peg_._2106) and (1624__SBML_DOTESBML_DOT__peg_._2096 or 1624__SBML_DOTESBML_DOT__peg_._2105) | -
rxn10344_c: Lead (Pb+2) ABC transporter | H2O [cytosol] + ATP [cytosol] + Pb [cytosol] -> ADP [cytosol] + Phosphate [cytosol] + H+ [cytosol] + Pb [extracellular] | several | - | 1624__SBML_DOTESBML_DOT__peg_._150 or 1624__SBML_DOTESBML_DOT__peg_._1882 | -
rxn05582_c: glycine transport in/out via proton symport | Glycine [extracellular] + H+ [extracellular] <-> Glycine [cytosol] + H+ [cytosol] | several | 2.A.3.1.- | 1624__SBML_DOTESBML_DOT__peg_._560 | -
rxn05542_c: oligopeptide-transporting ATPase | H2O [cytosol] + ATP [cytosol] + L-alanylglycine [extracellular] -> ADP [cytosol] + Phosphate [cytosol] + H+ [cytosol] + L-alanylglycine [cytosol] | several | 3.6.3.23, 3.A.1.5.- | 1624__SBML_DOTESBML_DOT__peg_._1919 or 1624__SBML_DOTESBML_DOT__peg_._1921 or 1624__SBML_DOTESBML_DOT__peg_._1920 or (1624__SBML_DOTESBML_DOT__peg_._1923 or 1624__SBML_DOTESBML_DOT__peg_._1941 or 1624__SBML_DOTESBML_DOT__peg_._2158) | -
rxn05545_c: Dipeptide transport via ABC system (ala-thr) | H2O [cytosol] + ATP [cytosol] + ala-L-Thr-L [extracellular] -> ADP [cytosol] + Phosphate [cytosol] + H+ [cytosol] + ala-L-Thr-L [cytosol] | several | 3.A.1.5.- | 1624__SBML_DOTESBML_DOT__peg_._1919 or 1624__SBML_DOTESBML_DOT__peg_._1921 or 1624__SBML_DOTESBML_DOT__peg_._1920 or (1624__SBML_DOTESBML_DOT__peg_._1923 or 1624__SBML_DOTESBML_DOT__peg_._1941 or 1624__SBML_DOTESBML_DOT__peg_._2158) | -
rxn05541_c: Dipeptide transport via ABC system (ala-glu) | H2O [cytosol] + ATP [cytosol] + ala-L-glu-L [extracellular] -> ADP [cytosol] + Phosphate [cytosol] + H+ [cytosol] + ala-L-glu-L [cytosol] | several | 3.A.1.5.- | 1624__SBML_DOTESBML_DOT__peg_._1919 or 1624__SBML_DOTESBML_DOT__peg_._1921 or 1624__SBML_DOTESBML_DOT__peg_._1920 or (1624__SBML_DOTESBML_DOT__peg_._1923 or 1624__SBML_DOTESBML_DOT__peg_._1941 or 1624__SBML_DOTESBML_DOT__peg_._2158) | -
rxn05647_c: salicin transport via PEP:Pyr PTS | Phosphoenolpyruvate [cytosol] + Salicin [extracellular] <-> Pyruvate [cytosol] + Salicin-6P [cytosol] | several | - | 1624__SBML_DOTESBML_DOT__peg_._511 | -
rxn05569_c: D-glucosamine transport via PEP:Pyr PTS | Phosphoenolpyruvate [cytosol] + GLUM [extracellular] <-> Pyruvate [cytosol] + D-Glucosamine phosphate [cytosol] | several | - | 1624__SBML_DOTESBML_DOT__peg_._511 | -
rxn05560_c: D-fructose transport via PEP:Pyr PTS | Phosphoenolpyruvate [cytosol] + D-Fructose [extracellular] <-> Pyruvate [cytosol] + D-fructose-1-phosphate [cytosol] | several | - | 1624__SBML_DOTESBML_DOT__peg_._146 and 1624__SBML_DOTESBML_DOT__peg_._146 and 1624__SBML_DOTESBML_DOT__peg_._146 and 1624__SBML_DOTESBML_DOT__peg_._511 | -
rxn05617_c: mannitol transport via PEP:Pyr PTS | Phosphoenolpyruvate [cytosol] + D-Mannitol [extracellular] <-> Pyruvate [cytosol] + D-mannitol-1-phosphate [cytosol] | several | - | 1624__SBML_DOTESBML_DOT__peg_._1858 and 1624__SBML_DOTESBML_DOT__peg_._1859 and 1624__SBML_DOTESBML_DOT__peg_._1859 and 1624__SBML_DOTESBML_DOT__peg_._511 | -
rxn05607_c: maltose transport via PEP:Pyr PTS | Phosphoenolpyruvate [cytosol] + Maltose [extracellular] <-> Pyruvate [cytosol] + maltose-6-phosphate [cytosol] | several | - | 1624__SBML_DOTESBML_DOT__peg_._511 | -
rxn05655_c: sucrose transport via PEP:Pyr PTS | Phosphoenolpyruvate [cytosol] + Sucrose [extracellular] <-> Pyruvate [cytosol] + 6-Phosphosucrose [cytosol] | several | - | 1624__SBML_DOTESBML_DOT__peg_._1212 and 1624__SBML_DOTESBML_DOT__peg_._1212 and 1624__SBML_DOTESBML_DOT__peg_._511 | -
rxn05567_c: Galactitol transport via PEP:Pyr PTS | Phosphoenolpyruvate [cytosol] + Dulcose [extracellular] <-> Pyruvate [cytosol] + Galactitol 1-phosphate [cytosol] | several | - | (1624__SBML_DOTESBML_DOT__peg_._84 or 1624__SBML_DOTESBML_DOT__peg_._865) and 1624__SBML_DOTESBML_DOT__peg_._511 and 1624__SBML_DOTESBML_DOT__peg_._85 and 1624__SBML_DOTESBML_DOT__peg_._86 | -
rxn05485_c: N-Acetyl-D-glucosamine transport via PEP:Pyr PTS | Phosphoenolpyruvate [cytosol] + N-Acetyl-D-glucosamine [extracellular] <-> Pyruvate [cytosol] + N-Acetyl-D-glucosamine 6-phosphate [cytosol] | several | - | 1624__SBML_DOTESBML_DOT__peg_._511 | -
rxn05501_c: arbutin transport via PEP:Pyr PTS | Phosphoenolpyruvate [cytosol] + Ursin [extracellular] <-> Pyruvate [cytosol] + Arbutin-6P [cytosol] | several | - | 1624__SBML_DOTESBML_DOT__peg_._511 | -
rxn10184_c: D-sorbitol transport via PEP:Pyr PTS | Phosphoenolpyruvate [cytosol] + Sorbitol [extracellular] <-> Pyruvate [cytosol] + Sorbitol 6-phosphate [cytosol] | several | - | (1624__SBML_DOTESBML_DOT__peg_._1342 or 1624__SBML_DOTESBML_DOT__peg_._24) and 1624__SBML_DOTESBML_DOT__peg_._26 and 1624__SBML_DOTESBML_DOT__peg_._511 | -
rxn05610_c: D-mannose transport via PEP:Pyr PTS | Phosphoenolpyruvate [cytosol] + D-Mannose [extracellular] <-> Pyruvate [cytosol] + D-mannose-6-phosphate [cytosol] | several | - | (1624__SBML_DOTESBML_DOT__peg_._1490 or 1624__SBML_DOTESBML_DOT__peg_._782) or ((1624__SBML_DOTESBML_DOT__peg_._1488 or 1624__SBML_DOTESBML_DOT__peg_._780) and (1624__SBML_DOTESBML_DOT__peg_._1488 or 1624__SBML_DOTESBML_DOT__peg_._780) and (1624__SBML_DOTESBML_DOT__peg_._1489 or 1624__SBML_DOTESBML_DOT__peg_._781) and 1624__SBML_DOTESBML_DOT__peg_._511) | -
rxn05226_c: D-glucose transport via PEP:Pyr PTS | D-Glucose [extracellular] + Phosphoenolpyruvate [cytosol] <-> Pyruvate [cytosol] + D-glucose-6-phosphate [cytosol] | several | - | 1624__SBML_DOTESBML_DOT__peg_._511 | -
rxn02005_c: trehalose transport via PEP:Pyr PTS | Phosphoenolpyruvate [cytosol] + TRHL [extracellular] <-> Pyruvate [cytosol] + Trehalose 6-phosphate [cytosol] | several | - | 1624__SBML_DOTESBML_DOT__peg_._1723 and 1624__SBML_DOTESBML_DOT__peg_._1723 and 1624__SBML_DOTESBML_DOT__peg_._511 | -
rxn05518_c: cellobiose transport via PEP:Pyr PTS | Phosphoenolpyruvate [cytosol] + CELB [extracellular] <-> Pyruvate [cytosol] + cellobiose 6-phoshate [cytosol] | several | - | 1624__SBML_DOTESBML_DOT__peg_._1118 | -
rxn05516_c: Cadmium-translocating P-type ATPase | H2O [cytosol] + ATP [cytosol] + Cd2+ [cytosol] -> ADP [cytosol] + Phosphate [cytosol] + H+ [cytosol] + Cd2+ [extracellular] | several | 3.6.3.3, 3.6.3.46, 3.A.3.-.- | 1624__SBML_DOTESBML_DOT__peg_._150 or 1624__SBML_DOTESBML_DOT__peg_._1882 | -
rxn05319_c: H2Ot5 | H2O [cytosol] -> H2O [extracellular] | several | - | - | -
rxn05298_c: Na+/glutamate symport | L-Glutamate [extracellular] + Na+ [extracellular] <-> L-Glutamate [cytosol] + Na+ [cytosol] | several | - | 1624__SBML_DOTESBML_DOT__peg_._1339 | -
rxn05578_c: glycerol-3-phosphate transport in via proton symport | H+ [extracellular] + Glycerol-3-phosphate [extracellular] <-> H+ [cytosol] + Glycerol-3-phosphate [cytosol] | several | - | 1624__SBML_DOTESBML_DOT__peg_._470 | -
rxn05539_c: oligopeptide-transporting ATPase | H2O [cytosol] + ATP [cytosol] + Cys-Gly [extracellular] -> ADP [cytosol] + Phosphate [cytosol] + H+ [cytosol] + Cys-Gly [cytosol] | several | 3.6.3.23, 3.A.1.5.- | 1624__SBML_DOTESBML_DOT__peg_._1919 or 1624__SBML_DOTESBML_DOT__peg_._1921 or 1624__SBML_DOTESBML_DOT__peg_._1920 or (1624__SBML_DOTESBML_DOT__peg_._1923 or 1624__SBML_DOTESBML_DOT__peg_._1941 or 1624__SBML_DOTESBML_DOT__peg_._2158) | -
rxn05466_c: Ammonia transport via diffusion | NH3 [extracellular] <-> NH3 [cytosol] | several | - | 1624__SBML_DOTESBML_DOT__peg_._331 | -
rxn05535_c: oligopeptide-transporting ATPase | H2O [cytosol] + ATP [cytosol] + Gly-Met [extracellular] -> ADP [cytosol] + Phosphate [cytosol] + H+ [cytosol] + Gly-Met [cytosol] | several | 3.6.3.23, 3.A.1.5.- | 1624__SBML_DOTESBML_DOT__peg_._1919 or 1624__SBML_DOTESBML_DOT__peg_._1921 or 1624__SBML_DOTESBML_DOT__peg_._1920 or (1624__SBML_DOTESBML_DOT__peg_._1923 or 1624__SBML_DOTESBML_DOT__peg_._1941 or 1624__SBML_DOTESBML_DOT__peg_._2158) | -
rxn05145_c: phosphate-transporting ATPase | H2O [cytosol] + ATP [cytosol] + Phosphate [extracellular] <-> ADP [cytosol] + 2 Phosphate [cytosol] + H+ [cytosol] | several | 3.6.3.27, 3.A.1.7.-, 7.3.2.1 | (1624__SBML_DOTESBML_DOT__peg_._526 or 1624__SBML_DOTESBML_DOT__peg_._527) and 1624__SBML_DOTESBML_DOT__peg_._523 and 1624__SBML_DOTESBML_DOT__peg_._524 and 1624__SBML_DOTESBML_DOT__peg_._525 | -
rxn05219_c: nonpolar-amino-acid-transporting ATPase | H2O [cytosol] + ATP [cytosol] + L-Methionine [extracellular] -> ADP [cytosol] + Phosphate [cytosol] + L-Methionine [cytosol] + H+ [cytosol] | several | 3.6.3.22 | (1624__SBML_DOTESBML_DOT__peg_._2094 or 1624__SBML_DOTESBML_DOT__peg_._2106) and (1624__SBML_DOTESBML_DOT__peg_._2096 or 1624__SBML_DOTESBML_DOT__peg_._2105) | -
rxn10113_c: cytochrome oxidase bo3 (ubiquinol-8: 2.5 protons) | 0.5 O2 [cytosol] + 2.5 H+ [cytosol] + Ubiquinol-8 [cytosol] -> H2O [cytosol] + 2.5 H+ [extracellular] + Ubiquinone-8 [cytosol] | several | - | 1624__SBML_DOTESBML_DOT__peg_._1205 and 1624__SBML_DOTESBML_DOT__peg_._1206 | -
rxn05150_c: zinc transport via ABC system | H2O [cytosol] + ATP [cytosol] + Zn2+ [extracellular] -> ADP [cytosol] + Phosphate [cytosol] + Zn2+ [cytosol] + H+ [cytosol] | several | 3.A.1.15.-, 7.2.2.s | 1624__SBML_DOTESBML_DOT__peg_._1827 | -
rxn05533_c: oligopeptide-transporting ATPase | H2O [cytosol] + ATP [cytosol] + ala-L-asp-L [extracellular] -> ADP [cytosol] + Phosphate [cytosol] + H+ [cytosol] + ala-L-asp-L [cytosol] | several | 3.6.3.23, 3.A.1.5.- | 1624__SBML_DOTESBML_DOT__peg_._1919 or 1624__SBML_DOTESBML_DOT__peg_._1921 or 1624__SBML_DOTESBML_DOT__peg_._1920 or (1624__SBML_DOTESBML_DOT__peg_._1923 or 1624__SBML_DOTESBML_DOT__peg_._1941 or 1624__SBML_DOTESBML_DOT__peg_._2158) | -
rxn10124_c: NADH dehydrogenase (demethylmenaquinone-8 & 2.8 protons) | NADH [cytosol] + 3.8 H+ [cytosol] + 2-Demethylmenaquinone 8 [cytosol] <-> NAD [cytosol] + 2.8 H+ [extracellular] + 2-Demethylmenaquinol 8 [cytosol] | several | 1.6.5.3 | 1624__SBML_DOTESBML_DOT__peg_._1868 | -
rxn12850_c: Gly-Phe ABC transporters | H2O [cytosol] + ATP [cytosol] + Gly-Phe [extracellular] -> ADP [cytosol] + Phosphate [cytosol] + H+ [cytosol] + Gly-Phe [cytosol] | several | 3.A.1.5.- | 1624__SBML_DOTESBML_DOT__peg_._1919 or 1624__SBML_DOTESBML_DOT__peg_._1921 or 1624__SBML_DOTESBML_DOT__peg_._1920 or (1624__SBML_DOTESBML_DOT__peg_._1923 or 1624__SBML_DOTESBML_DOT__peg_._1941 or 1624__SBML_DOTESBML_DOT__peg_._2158) | -
rxn05649_c: D-serine transport via proton symport | H+ [extracellular] + D-Serine [extracellular] <-> H+ [cytosol] + D-Serine [cytosol] | several | 2.A.3.1.- | 1624__SBML_DOTESBML_DOT__peg_._560 | -
rxn05307_c: SERt2 | L-Serine [extracellular] + H+ [extracellular] <-> L-Serine [cytosol] + H+ [cytosol] | several | 2.A.42.-.- | 1624__SBML_DOTESBML_DOT__peg_._560 | -
rxn05183_c: D-methionine transport via ABC system | H2O [cytosol] + ATP [cytosol] + D-Methionine [extracellular] -> ADP [cytosol] + Phosphate [cytosol] + H+ [cytosol] + D-Methionine [cytosol] | several | 7.4.2.j | (1624__SBML_DOTESBML_DOT__peg_._2094 or 1624__SBML_DOTESBML_DOT__peg_._2106) and (1624__SBML_DOTESBML_DOT__peg_._2096 or 1624__SBML_DOTESBML_DOT__peg_._2105) | -
rxn12848_c: Gly-Cys ABC transporters | H2O [cytosol] + ATP [cytosol] + Gly-Cys [extracellular] -> ADP [cytosol] + Phosphate [cytosol] + H+ [cytosol] + Gly-Cys [cytosol] | several | 3.A.1.5.- | 1624__SBML_DOTESBML_DOT__peg_._1919 or 1624__SBML_DOTESBML_DOT__peg_._1921 or 1624__SBML_DOTESBML_DOT__peg_._1920 or (1624__SBML_DOTESBML_DOT__peg_._1923 or 1624__SBML_DOTESBML_DOT__peg_._1941 or 1624__SBML_DOTESBML_DOT__peg_._2158) | -
rxn05202_c: Xanthine ion-coupled transport | H+ [extracellular] + XAN [extracellular] <-> H+ [cytosol] + XAN [cytosol] | several | 2.A.40.-.- | 1624__SBML_DOTESBML_DOT__peg_._1478 | -
rxn10122_c: NADH dehydrogenase (ubiquinone-8 & 3.5 protons) | NADH [cytosol] + 4.5 H+ [cytosol] + Ubiquinone-8 [cytosol] <-> NAD [cytosol] + 3.5 H+ [extracellular] + Ubiquinol-8 [cytosol] | several | 1.6.5.3 | 1624__SBML_DOTESBML_DOT__peg_._1868 | -
rxn05547_c: oligopeptide-transporting ATPase | H2O [cytosol] + ATP [cytosol] + Gly-Gln [extracellular] -> ADP [cytosol] + Phosphate [cytosol] + H+ [cytosol] + Gly-Gln [cytosol] | several | 3.6.3.23, 3.A.1.5.- | 1624__SBML_DOTESBML_DOT__peg_._1919 or 1624__SBML_DOTESBML_DOT__peg_._1921 or 1624__SBML_DOTESBML_DOT__peg_._1920 or (1624__SBML_DOTESBML_DOT__peg_._1923 or 1624__SBML_DOTESBML_DOT__peg_._1941 or 1624__SBML_DOTESBML_DOT__peg_._2158) | -
rxn05645_c: riboflavin transport in via proton symport | H+ [extracellular] + Riboflavin [extracellular] <-> H+ [cytosol] + Riboflavin [cytosol] | several | - | 1624__SBML_DOTESBML_DOT__peg_._1138 | -
rxn05494_c: D-alanine transport via proton symport | H+ [extracellular] + D-Alanine [extracellular] <-> H+ [cytosol] + D-Alanine [cytosol] | several | 2.A.3.1.- | 1624__SBML_DOTESBML_DOT__peg_._560 or 1624__SBML_DOTESBML_DOT__peg_._560 | -
rxn05207_c: Na+/malate symporter | L-Malate [extracellular] + Na+ [extracellular] <-> L-Malate [cytosol] + Na+ [cytosol] | several | - | 1624__SBML_DOTESBML_DOT__peg_._1506 | -
rxn05605_c: Maltose permease MAL31 | H+ [extracellular] + L-Malate [extracellular] <-> H+ [cytosol] + L-Malate [cytosol] | several | 2.A.56.-.- | 1624__SBML_DOTESBML_DOT__peg_._1506 | -
rxn09674_c: L-lysine reversible transport via proton symport | L-Lysine [extracellular] + H+ [extracellular] <-> L-Lysine [cytosol] + H+ [cytosol] | several | - | 1624__SBML_DOTESBML_DOT__peg_._239 | -
rxn12851_c: Gly-Try ABC transporters | H2O [cytosol] + ATP [cytosol] + Gly-Tyr [extracellular] -> ADP [cytosol] + Phosphate [cytosol] + H+ [cytosol] + Gly-Tyr [cytosol] | several | 3.A.1.5.- | 1624__SBML_DOTESBML_DOT__peg_._1919 or 1624__SBML_DOTESBML_DOT__peg_._1921 or 1624__SBML_DOTESBML_DOT__peg_._1920 or (1624__SBML_DOTESBML_DOT__peg_._1923 or 1624__SBML_DOTESBML_DOT__peg_._1941 or 1624__SBML_DOTESBML_DOT__peg_._2158) | -
rxn05195_c: ATP phosphohydrolase (ferric-ion-transporting) | H2O [cytosol] + ATP [cytosol] + fe3 [extracellular] -> ADP [cytosol] + Phosphate [cytosol] + H+ [cytosol] + fe3 [cytosol] | several | 3.6.3.30, 7.2.2.e | - | -
rxn05209_c: Proton sodium antiport | H+ [cytosol] + Na+ [extracellular] <-> H+ [extracellular] + Na+ [cytosol] | several | - | 1624__SBML_DOTESBML_DOT__peg_._1757 or 1624__SBML_DOTESBML_DOT__peg_._1871 or (1624__SBML_DOTESBML_DOT__peg_._1132 and 1624__SBML_DOTESBML_DOT__peg_._1871) | -
rxn05618_c: manganese transport in via proton symport | Mn2+ [extracellular] + H+ [extracellular] -> Mn2+ [cytosol] + H+ [cytosol] | several | 2.A.55.-.- | 1624__SBML_DOTESBML_DOT__peg_._1112 | -
rxn10474_c: cobalt transport in/out via permease (no H+) | Co2+ [cytosol] <-> Co2+ [extracellular] | several | - | 1624__SBML_DOTESBML_DOT__peg_._937 | -
rxn05613_c: L-methionine S-oxide transport via ABC system | H2O [cytosol] + ATP [cytosol] + L-Methionine S-oxide [extracellular] -> ADP [cytosol] + Phosphate [cytosol] + H+ [cytosol] + L-Methionine S-oxide [cytosol] | several | - | (1624__SBML_DOTESBML_DOT__peg_._2094 or 1624__SBML_DOTESBML_DOT__peg_._2106) and (1624__SBML_DOTESBML_DOT__peg_._2096 or 1624__SBML_DOTESBML_DOT__peg_._2105) | -
rxn05493_c: Transport of a-ketoglutarate, extracellular | 2-Oxoglutarate [extracellular] + H+ [extracellular] <-> 2-Oxoglutarate [cytosol] + H+ [cytosol] | several | 2.A.1.6.- | 1624__SBML_DOTESBML_DOT__peg_._1506 | -
rxn10343_c: Mercury (Hg+2) ABC transporter | H2O [cytosol] + ATP [cytosol] + Hg2+ [cytosol] -> ADP [cytosol] + Phosphate [cytosol] + H+ [cytosol] + Hg2+ [extracellular] | several | - | 1624__SBML_DOTESBML_DOT__peg_._150 or 1624__SBML_DOTESBML_DOT__peg_._1882 | -
rxn05544_c: oligopeptide-transporting ATPase | H2O [cytosol] + ATP [cytosol] + Ala-Leu [extracellular] -> ADP [cytosol] + Phosphate [cytosol] + H+ [cytosol] + Ala-Leu [cytosol] | several | 3.6.3.23, 3.A.1.5.- | 1624__SBML_DOTESBML_DOT__peg_._1919 or 1624__SBML_DOTESBML_DOT__peg_._1921 or 1624__SBML_DOTESBML_DOT__peg_._1920 or (1624__SBML_DOTESBML_DOT__peg_._1923 or 1624__SBML_DOTESBML_DOT__peg_._1941 or 1624__SBML_DOTESBML_DOT__peg_._2158) | -
rxn05537_c: oligopeptide-transporting ATPase | H2O [cytosol] + ATP [cytosol] + gly-asp-L [extracellular] -> ADP [cytosol] + Phosphate [cytosol] + H+ [cytosol] + gly-asp-L [cytosol] | several | 3.6.3.23 | 1624__SBML_DOTESBML_DOT__peg_._1919 or 1624__SBML_DOTESBML_DOT__peg_._1921 or 1624__SBML_DOTESBML_DOT__peg_._1920 or (1624__SBML_DOTESBML_DOT__peg_._1923 or 1624__SBML_DOTESBML_DOT__peg_._1941 or 1624__SBML_DOTESBML_DOT__peg_._2158) | -
rxn05201_c: Hypoxanthine ion-coupled transport | H+ [extracellular] + HYXN [extracellular] <-> H+ [cytosol] + HYXN [cytosol] | several | - | 1624__SBML_DOTESBML_DOT__peg_._421 | -
rxn05538_c: Dipeptide transport via ABC system (gly-pro-L) | H2O [cytosol] + ATP [cytosol] + gly-pro-L [extracellular] -> ADP [cytosol] + Phosphate [cytosol] + H+ [cytosol] + gly-pro-L [cytosol] | several | 3.A.1.5.- | 1624__SBML_DOTESBML_DOT__peg_._1919 or 1624__SBML_DOTESBML_DOT__peg_._1921 or 1624__SBML_DOTESBML_DOT__peg_._1920 or (1624__SBML_DOTESBML_DOT__peg_._1923 or 1624__SBML_DOTESBML_DOT__peg_._1941 or 1624__SBML_DOTESBML_DOT__peg_._2158) | -
rxn12849_c: Gly-Leu ABC transporters | H2O [cytosol] + ATP [cytosol] + Gly-Leu [extracellular] -> ADP [cytosol] + Phosphate [cytosol] + H+ [cytosol] + Gly-Leu [cytosol] | several | 3.A.1.5.- | 1624__SBML_DOTESBML_DOT__peg_._1919 or 1624__SBML_DOTESBML_DOT__peg_._1921 or 1624__SBML_DOTESBML_DOT__peg_._1920 or (1624__SBML_DOTESBML_DOT__peg_._1923 or 1624__SBML_DOTESBML_DOT__peg_._1941 or 1624__SBML_DOTESBML_DOT__peg_._2158) | -
rxn05223_c: Biotin ABC transporter | H2O [cytosol] + ATP [cytosol] + BIOT [extracellular] -> ADP [cytosol] + Phosphate [cytosol] + H+ [cytosol] + BIOT [cytosol] | several | - | 1624__SBML_DOTESBML_DOT__peg_._1220 | -
rxn05468_c: O2 transport via diffusion | O2 [extracellular] <-> O2 [cytosol] | several | - | - | -
rxn05534_c: Dipeptide transport via ABC system (gly-glu) | H2O [cytosol] + ATP [cytosol] + gly-glu-L [extracellular] -> ADP [cytosol] + Phosphate [cytosol] + H+ [cytosol] + gly-glu-L [cytosol] | several | - | 1624__SBML_DOTESBML_DOT__peg_._1919 or 1624__SBML_DOTESBML_DOT__peg_._1921 or 1624__SBML_DOTESBML_DOT__peg_._1920 or (1624__SBML_DOTESBML_DOT__peg_._1923 or 1624__SBML_DOTESBML_DOT__peg_._1941 or 1624__SBML_DOTESBML_DOT__peg_._2158) | -
rxn05540_c: oligopeptide-transporting ATPase | H2O [cytosol] + ATP [cytosol] + Ala-Gln [extracellular] -> ADP [cytosol] + Phosphate [cytosol] + H+ [cytosol] + Ala-Gln [cytosol] | several | 3.6.3.23, 3.A.1.5.- | 1624__SBML_DOTESBML_DOT__peg_._1919 or 1624__SBML_DOTESBML_DOT__peg_._1921 or 1624__SBML_DOTESBML_DOT__peg_._1920 or (1624__SBML_DOTESBML_DOT__peg_._1923 or 1624__SBML_DOTESBML_DOT__peg_._1941 or 1624__SBML_DOTESBML_DOT__peg_._2158) | -
rxn05197_c: Uracil permease | H+ [extracellular] + Uracil [extracellular] <-> H+ [cytosol] + Uracil [cytosol] | several | 2.A.40.-.- | 1624__SBML_DOTESBML_DOT__peg_._905 | -
rxn05536_c: Dipeptide transport via ABC system (met-ala) | H2O [cytosol] + ATP [cytosol] + met-L-ala-L [extracellular] -> ADP [cytosol] + Phosphate [cytosol] + H+ [cytosol] + met-L-ala-L [cytosol] | several | 3.A.1.5.- | 1624__SBML_DOTESBML_DOT__peg_._1919 or 1624__SBML_DOTESBML_DOT__peg_._1921 or 1624__SBML_DOTESBML_DOT__peg_._1920 or (1624__SBML_DOTESBML_DOT__peg_._1923 or 1624__SBML_DOTESBML_DOT__peg_._1941 or 1624__SBML_DOTESBML_DOT__peg_._2158) | -
rxn05546_c: Dipeptide transport via ABC system (gly-asn) | H2O [cytosol] + ATP [cytosol] + gly-asn-L [extracellular] -> ADP [cytosol] + Phosphate [cytosol] + H+ [cytosol] + gly-asn-L [cytosol] | several | 3.A.1.5.- | 1624__SBML_DOTESBML_DOT__peg_._1919 or 1624__SBML_DOTESBML_DOT__peg_._1921 or 1624__SBML_DOTESBML_DOT__peg_._1920 or (1624__SBML_DOTESBML_DOT__peg_._1923 or 1624__SBML_DOTESBML_DOT__peg_._1941 or 1624__SBML_DOTESBML_DOT__peg_._2158) | -
rxn05206_c: Potassium uptake | K+ [extracellular] <-> K+ [cytosol] | several | 1.A.1.-.- | 1624__SBML_DOTESBML_DOT__peg_._596 | -
rxn05543_c: oligopeptide-transporting ATPase | H2O [cytosol] + ATP [cytosol] + Ala-His [extracellular] -> ADP [cytosol] + Phosphate [cytosol] + H+ [cytosol] + Ala-His [cytosol] | several | 3.6.3.23, 3.A.1.5.- | 1624__SBML_DOTESBML_DOT__peg_._1919 or 1624__SBML_DOTESBML_DOT__peg_._1921 or 1624__SBML_DOTESBML_DOT__peg_._1920 or (1624__SBML_DOTESBML_DOT__peg_._1923 or 1624__SBML_DOTESBML_DOT__peg_._1941 or 1624__SBML_DOTESBML_DOT__peg_._2158) | -
rxn05467_c: CO2 transporter via diffusion | CO2 [extracellular] <-> CO2 [cytosol] | several | - | - | -
rxn10473_c: chlorideion transport out via diffusion | Cl- [extracellular] -> Cl- [cytosol] | several | - | - | -
rxn05255_c: folate transport via proton simport | H+ [extracellular] + Folate [extracellular] -> H+ [cytosol] + Folate [cytosol] | several | - | - | -
rxn10161_c: Octadecanoate transport via proton symport | H+ [extracellular] + ocdca [extracellular] -> H+ [cytosol] + ocdca [cytosol] | several | - | - | -
rxn12664_c: Menaquinone transport | Menaquinone 7 [extracellular] -> Menaquinone 7 [cytosol] | several | - | - | -
rxn05663_c: L-tryptophan transport in via proton symport | L-Tryptophan [extracellular] + H+ [extracellular] -> L-Tryptophan [cytosol] + H+ [cytosol] | several | 2.A.3.1.- | - | -
rxn05175_c: spermidine transport via ABC system | H2O [cytosol] + ATP [cytosol] + Spermidine [extracellular] -> ADP [cytosol] + Phosphate [cytosol] + H+ [cytosol] + Spermidine [cytosol] | several | 3.6.3.31 | - | -
rxn05651_c: sulfate transport in via proton symport | Sulfate [extracellular] + H+ [extracellular] -> Sulfate [cytosol] + H+ [cytosol] | several | 2.A.53.-.- | - | -
rxn10181_c: NMN permease | Nicotinamide ribonucleotide [extracellular] -> Nicotinamide ribonucleotide [cytosol] | several | - | - | -
rxn05669_c: L-valine transport in via proton symport | H+ [extracellular] + L-Valine [extracellular] -> H+ [cytosol] + L-Valine [cytosol] | several | - | - | -
rxn05514_c: calcium transport in/out via proton antiporter | Ca2+ [extracellular] + H+ [cytosol] -> Ca2+ [cytosol] + H+ [extracellular] | several | 2.A.19.-.- | - | -
rxn10180_c: Pantothenate sodium symporter | PAN [extracellular] + Na+ [extracellular] -> PAN [cytosol] + Na+ [cytosol] | several | - | - | -
rxn05148_c: Heme transport via ABC system | H2O [cytosol] + ATP [cytosol] + Heme [extracellular] -> ADP [cytosol] + Phosphate [cytosol] + Heme [cytosol] + H+ [cytosol] | several | - | - | -
rxn09657_c: Thiamine transporter | H+ [extracellular] + Thiamin [extracellular] -> H+ [cytosol] + Thiamin [cytosol] | several | - | - | -
rxn12860_c: ATP-dependent permease AUS1 | Lanosterol [extracellular] -> Lanosterol [cytosol] | several | - | - | -
rxn05244_c: Branched chain amino acid:H+ symporter (Isoleucine) | H+ [extracellular] + L-Isoleucine [extracellular] -> H+ [cytosol] + L-Isoleucine [cytosol] | several | - | - | -
rxn10481_c: Copper transport via ABC system | H2O [cytosol] + ATP [cytosol] + Cu2+ [extracellular] -> ADP [cytosol] + Phosphate [cytosol] + Cu2+ [cytosol] + H+ [cytosol] | several | - | 1624__SBML_DOTESBML_DOT__peg_._150 or 1624__SBML_DOTESBML_DOT__peg_._1882 or 1624__SBML_DOTESBML_DOT__peg_._1928 or 1624__SBML_DOTESBML_DOT__peg_._2022 | -
rxn05528_c: Copper-transporting ATPase | H2O [cytosol] + ATP [cytosol] + Cu2+ [cytosol] -> ADP [cytosol] + Phosphate [cytosol] + Cu2+ [extracellular] + H+ [cytosol] | several | 3.6.3.-, 3.6.3.4, 3.A.3.-.- | 1624__SBML_DOTESBML_DOT__peg_._150 or 1624__SBML_DOTESBML_DOT__peg_._1882 or 1624__SBML_DOTESBML_DOT__peg_._1928 or 1624__SBML_DOTESBML_DOT__peg_._2022 | -
rxn10123_c: NADH dehydrogenase (menaquinone-8 & 2 protons) | NADH [cytosol] + 3 H+ [cytosol] + Menaquinone 8 [cytosol] -> NAD [cytosol] + 2 H+ [extracellular] + Menaquinol 8 [cytosol] | several | 1.6.5.3 | 1624__SBML_DOTESBML_DOT__peg_._1868 | -
rxn10806_c: cytochrome oxidase bd (menaquinol-8: 2 protons) | 0.5 O2 [cytosol] + 2 H+ [cytosol] + Menaquinol 8 [cytosol] -> H2O [cytosol] + 2 H+ [extracellular] + Menaquinone 8 [cytosol] | several | - | 1624__SBML_DOTESBML_DOT__peg_._1206 or 1624__SBML_DOTESBML_DOT__peg_._1205 | -
rxn10571_c: Mg2+-importing ATPase | H2O [cytosol] + ATP [cytosol] + Mg [extracellular] -> ADP [cytosol] + Phosphate [cytosol] + H+ [cytosol] + Mg [cytosol] | several | 3.6.3.2, 7.2.2.m | - | -
rxn05616_c: magnesium transport in/out via permease (no H+) | Mg [cytosol] <-> Mg [extracellular] | several | 1.A.35.-.- | 1624__SBML_DOTESBML_DOT__peg_._937 | -